One subsystem of iHQW-TK_v2 (1) (AlCenme1/SM-GSMM-H.walsbyi), a genome-scale metabolic model of an organism or community that the file does not name: 15 reactions and 14 genes.
The model file names no subsystems; reactions are grouped by the subsystem or pathway that their identifiers have in BiGG, VMH, KEGG or MetaCyc, so a group may be only a fragment of its pathway.

1. Homoserine O trans acetylase, EC 2.3.1.31
   Acetyl-CoA + L-Homoserine → O Acetyl L homoserine + CoA  (cytosol)
   Genes: metX or metY1
   Rhea 13701, 13702; KEGG R01776; MetaNetX MNXR100736, MNXR_HSERTA

2. O acetylhomoserine  thiol  lyase, EC 2.5.1.49
   O Acetyl L homoserine + Hydrogen sulfide → Acetate + H+ + L-Homocysteine  (cytosol)
   Genes: metY1
   Rhea 27822, 27823; KEGG R01287; MetaNetX MNXR95631, MNXR_AHSERL2

3. Adenosylhomocysteinase, EC 3.3.1.1
   S-Adenosyl-L-homocysteine + H2O ⇌ Adenosine + L-Homocysteine  (cytosol)
   Genes: ahcY
   Rhea 21708, 21709; KEGG R00192; MetaNetX MNXR95492, MNXR_AHCi

4. Methionine synthase, EC 2.1.1.13, 4.1.1.1
   5-Methyltetrahydrofolate + L-Homocysteine → H+ + L-Methionine + 5,6,7,8-Tetrahydrofolate  (cytosol)
   Genes: metE1 or metE3
   Rhea 11172, 11173; KEGG R00946; MetaNetX MNXR101481, MNXR_METS

5. Methionine adenosyltransferase, EC 2.5.1.6, 2.1.1.1
   ATP + H2O + L-Methionine → S-Adenosyl-L-methionine + Phosphate + Diphosphate  (cytosol)
   Genes: mat
   Rhea 21080, 21081; KEGG R00177; MetaNetX MNXR101407, MNXR_METAT

6. Cytosine 5 methyltransferase, EC 2.1.1.37, 2.1.1.1
   S-Adenosyl-L-methionine + Cytosine ⇌ 5-Methylcytosine + S-Adenosyl-L-homocysteine + H+  (cytosol)
   Rhea 50504; KEGG R20385; MetaNetX MNXR97062, MNXR_CYTOM

7. Methionine oxidation (spontaneous)
   Hydrogen peroxide + L-Methionine → H2O + L-Methionine Sulfoxide  (cytosol)
   Genes: none (spontaneous)
   Rhea 42664; KEGG R16144; MetaNetX MNXR101479, MNXR_METOX1s

8. L-methionine-S-oxide reductase, EC 1.8.4.13, 1.1.1.1
   L-Methionine Sulfoxide + Reduced thioredoxin → H2O + L-Methionine + Oxidized thioredoxin  (cytosol)
   Genes: msrA1 or msrA2 or msrA3 or trxA3 or trxA5 or (msrA2 and trxA3) or (msrA2 and trxA5) or (msrA3 and trxA3)
   Rhea 95807; KEGG R02025; MetaNetX MNXR101484, MNXR_METSOXR1

9. Methionine oxidation 2 (spontaneous)
   Hydrogen peroxide + L-Methionine → H2O + L-methionine-R-sulfoxide  (cytosol)
   Genes: none (spontaneous)
   Rhea 94750; KEGG R57725; MetaNetX MNXR138590, MNXR_METOX2s

10. L-methionine-R-sulfoxide reductase, EC 1.8.4.14, 1.1.1.1
   L-methionine-R-sulfoxide + Reduced thioredoxin → H2O + L-Methionine + Oxidized thioredoxin  (cytosol)
   Genes: msrA2 or msrA3 or msrB1 or msrB2 or trxA3 or trxA5 or (msrA2 and trxA5) or (msrB1 and trxA3) or (msrB2 and trxA3)
   Rhea 61390; KEGG R07608; MetaNetX MNXR138594, MNXR_METSOXR2

11. MS_1
   L-Homocysteine + 5 Methyltetrahydropteroyltri L glutamate C25H36N8O12 ⇌ Tetrahydropteroyltri L glutamate C24H34N8O12 + L-Methionine  (cytosol)
   Genes: glyA
   Rhea 80490; KEGG R80490; MetaNetX MNXR_MS_1

12. 5 methyltetrahydropteroyltriglutamate homocysteine S methyltransferase, EC 2.1.1.14, 2.1.1.1
   L-Homocysteine + 5 Methyltetrahydropteroyltri L glutamate C25H36N8O12 → Tetrahydropteroyltri L glutamate C24H34N8O12 + L-Methionine  (cytosol)
   Genes: metE1 or metE3
   Rhea 21196, 21197; KEGG R04405; MetaNetX MNXR101555, MNXR_MHPGLUT

13. O-succinylhomoserine lyase (H2S), EC 2.5.1.-
   Hydrogen sulfide + O-Succinyl-L-homoserine ⇌ H+ + L-Homocysteine + Succinate  (cytosol)
   Genes: metY1
   Rhea 27826, 27827; KEGG R01288; MetaNetX MNXR104382, MNXR_SHSL2r

14. Cystathionine g lyase, EC 4.4.1.1
   L-Cystathionine + H2O → 2-Oxobutanoate + L-Cysteine + Ammonium  (cytosol)
   Rhea 14005, 14006; KEGG R01001; MetaNetX MNXR97012, MNXR_CYSTGL

15. O-succinylhomoserine lyase (L-cysteine), EC 2.5.1.48
   L-Cysteine + O-Succinyl-L-homoserine → L-Cystathionine + H+ + Succinate  (cytosol)
   Genes: metY1
   Rhea 20397, 20398; KEGG R03260; MetaNetX MNXR104380, MNXR_SHSL1

Genes: ahcY, metY1, metX, mat, metE1, metE3, msrA1, msrA2, msrA3, trxA3, trxA5, msrB1, msrB2, glyA

Subsystem: Methionine Metabolism